AGORA2 Roseburia intestinalis L1 82: Biotin metabolism
Organism: Roseburia intestinalis L1 82
6 reactions and 5 genes.

reaction | equation | compartment | EC | gene rule | PMID
AOXSr: 8-amino-7-oxononanoate synthase | L-alanine + H+ + Pimeloyl-CoA ⇌ 8-Amino-7-oxononanoate + CO2 + CoA | cytosol | 2.3.1.47 | - | -
AMAOTr: adenosylmethionine-8-amino-7-oxononanoate transaminase | 8-Amino-7-oxononanoate + S-Adenosyl-L-methionine ⇌ S-Adenosyl-4-methylthio-2-oxobutanoate + 7,8-Diaminononanoate | cytosol | 2.6.1.62 | 536231.5.1799.peg | -
DBTS: dethiobiotin synthase | ATP + CO2 + 7,8-Diaminononanoate → ADP + Dethiobiotin + 3 H+ + phosphate | cytosol | 6.3.3.3 | 536231.5.1800.peg | -
BTS4: Biotin synthase | S-Adenosyl-L-methionine + Dethiobiotin + Sulfur → Biotin + 5-Deoxyadenosine + H+ + L-methionine | cytosol | 2.8.1.6 | 536231.5.1801.peg or 536231.5.1802.peg | -
BACCLi: biotin-[acetyl-CoA-carboxylase] ligase, irreversible | Biotinyl-5-AMP + Diphosphate → ATP + Biotin + H+ | cytosol | 6.2.1.11, 6.3.4.9, 6.3.4.10, 6.3.4.11, 6.3.4.15 | 536231.5.peg.191 | -
BTNCLi: biotin-carboxyl-carrier-protein:carbon-dioxide ligase (ADP-forming) | Holocarboxylase (biotin covalent bound to Lys residue of apoC) + ATP + Bicarbonate → ADP + Carboxybiotin-carboxyl-carrier protein + H+ + phosphate | cytosol | - | 536231.5.peg.191 | -

Genes: 536231.5.1799.peg, 536231.5.peg.191, 536231.5.1801.peg, 536231.5.1802.peg, 536231.5.1800.peg